A KEGG organism pathway
Organism: Arcobacter nitrofigilis (Prokaryotes > Bacteria > Campylobacterota > Arcobacter) (part 2 of 2)
Genes are placed on KEGG's reference pathway by orthology. The organism may not use every step.

## Further reactions
  5,10-Methenyltetrahydrofolate <=> 5,10-Methylenetetrahydrofolate. 5,10-Methylenetetrahydrofolate + NADP+ <=> 5,10-Methenyltetrahydrofolate + NADPH (R01220, EC 1.5.1.5). Catalysed by methylenetetrahydrofolate dehydrogenase (NADP+) / methenyltetrahydrofolate cyclohydrolase: Arnit_0909.
  (2R)-3-Sulfolactate <=> 3-Sulfopyruvate. (2R)-3-Sulfolactate + NAD+ <=> 3-Sulfopyruvate + NADH + H+ (R07136, EC 1.1.1.37). Catalysed by malate dehydrogenase: Arnit_1922.
  S,S-Dimethyl-beta-propiothetin <=> Dimethyl sulfide + Acrylic acid (R02574, EC 4.4.1.3). Catalysed by dimethylpropiothetin dethiomethylase: Arnit_0113, Arnit_2767.
  Oxaloacetate <=> Phosphoenolpyruvate. ATP + Oxaloacetate <=> ADP + Phosphoenolpyruvate + CO2 (R00341, EC 4.1.1.49). Catalysed by phosphoenolpyruvate carboxykinase (ATP): Arnit_1711.
  (S)-Malate <=> Pyruvate + CO2. (S)-Malate + NADP+ <=> Pyruvate + CO2 + NADPH + H+ (R00216, EC 1.1.1.40). Catalysed by malate dehydrogenase (oxaloacetate-decarboxylating)(NADP+): Arnit_1863.
  Ectoine <=> N(alpha)-Acetyl-L-2,4-diaminobutyrate. Ectoine + H2O <=> N(alpha)-Acetyl-L-2,4-diaminobutyrate (R09800, EC 3.5.4.44). Catalysed by ectoine hydrolase: Arnit_1221.
  Hydroxylamine <=> Nitrite. Hydroxylamine + H2O + 4 Ferricytochrome c <=> Nitrite + 4 Ferrocytochrome c + 5 H+ (R10164, EC 1.7.2.6). Catalysed by hydroxylamine dehydrogenase: Arnit_1867.
  Thiosulfate <=> Tetrathionate. 2 Thiosulfate + 2 Ferricytochrome c <=> Tetrathionate + 2 Ferrocytochrome c (R00029, EC 1.8.2.2). Catalysed by thiosulfate dehydrogenase: Arnit_2099.
  Thiosulfate <=> Sulfate. Thiosulfate + 5 H2O + 8 Ferricytochrome c <=> 2 Sulfate + 8 Ferrocytochrome c + 10 H+ (R10151). Catalysed by L-cysteine S-thiosulfotransferase: Arnit_1813; L-cysteine S-thiosulfotransferase: Arnit_1816; S-sulfosulfanyl-L-cysteine sulfohydrolase: Arnit_1810; sulfane dehydrogenase subunit SoxC: Arnit_1818; sulfur-oxidizing protein SoxY: Arnit_1815, Arnit_2808; sulfur-oxidizing protein SoxZ: Arnit_1814; S-disulfanyl-L-cysteine oxidoreductase SoxD: Arnit_1817.
  Acetaldehyde <=> Acetate. Acetaldehyde + NADP+ + H2O <=> Acetate + NADPH + H+ (R00711, EC 1.2.1.-). Catalysed by aldehyde dehydrogenase: Arnit_2776.
  Acetylene <=> Ethylene. Acetylene + Reduced ferredoxin + 2 H+ + ATP + H2O <=> Ethylene + Oxidized ferredoxin + ADP + Orthophosphate (R05496, EC 1.18.6.1). Catalysed by nitrogenase molybdenum-iron protein alpha chain: Arnit_0047; nitrogenase iron protein NifH: Arnit_0049; nitrogenase molybdenum-iron protein beta chain: Arnit_0046.
  Glycolaldehyde <=> Glycolate. Glycolaldehyde + NAD+ + H2O <=> Glycolate + NADH + H+ (R01333, EC 1.2.1.21). Catalysed by lactaldehyde dehydrogenase / glycolaldehyde dehydrogenase: Arnit_0011, Arnit_1190.
  Glycolate <=> Glyoxylate. Glycolate + Oxygen <=> Glyoxylate + Hydrogen peroxide (R00475, EC 1.1.3.15). Catalysed by glycolate dehydrogenase FAD-linked subunit: Arnit_2306; glycolate dehydrogenase iron-sulfur subunit: Arnit_1664.
  Glycolate <=> Glyoxylate. Glycolate + Acceptor <=> Glyoxylate + Reduced acceptor (R00476, EC 1.1.99.14). Catalysed by glycolate dehydrogenase FAD-linked subunit: Arnit_2306; glycolate dehydrogenase iron-sulfur subunit: Arnit_1664.
  Pyruvate <=> Phosphoenolpyruvate. ATP + Pyruvate <=> ADP + Phosphoenolpyruvate (R00200, EC 2.7.1.40). Catalysed by pyruvate kinase: Arnit_1035, Arnit_2766, Arnit_2934.
  3-Phosphonopyruvate <=> Phosphonoacetaldehyde. 3-Phosphonopyruvate <=> Phosphonoacetaldehyde + CO2 (R04053, EC 4.1.1.82). Catalysed by phosphonopyruvate decarboxylase: Arnit_2942.
  Pyruvate <=> Acetyl-CoA. Pyruvate + CoA + NAD+ <=> Acetyl-CoA + CO2 + NADH + H+ (R00209, EC 1.2.1.104). Catalysed by pyruvate dehydrogenase E1 component: Arnit_2604; dihydrolipoyl dehydrogenase: Arnit_2606; pyruvate dehydrogenase E2 component (dihydrolipoyllysine-residue acetyltransferase): Arnit_2605.
  Succinate semialdehyde <=> Succinate. Succinate semialdehyde + NAD+ + H2O <=> Succinate + NADH + H+ (R00713, EC 1.2.1.16). Catalysed by succinate-semialdehyde dehydrogenase / glutarate-semialdehyde dehydrogenase: Arnit_1222.
  Succinate semialdehyde <=> Succinate. Succinate semialdehyde + NADP+ + H2O <=> Succinate + NADPH + H+ (R00714, EC 1.2.1.16, 1.2.1.79). Catalysed by succinate-semialdehyde dehydrogenase / glutarate-semialdehyde dehydrogenase: Arnit_1222.
  L-Glutamate <=> L-Glutamine. 2 L-Glutamate + NADP+ <=> L-Glutamine + 2-Oxoglutarate + NADPH + H+ (R00114, EC 1.4.1.13). Catalysed by glutamate synthase (NADPH) large chain: Arnit_2256; glutamate synthase (NADPH) small chain: Arnit_2255.
  L-Glutamate <=> 2-Oxoglutarate. L-Glutamate + NAD+ + H2O <=> 2-Oxoglutarate + Ammonia + NADH + H+ (R00243, EC 1.4.1.2). Catalysed by glutamate dehydrogenase: Arnit_1241.
  2-Oxoglutarate <=> Succinyl-CoA. 2-Oxoglutarate + CoA + NAD+ <=> Succinyl-CoA + CO2 + NADH + H+ (R08549, EC 1.2.1.105). Catalysed by dihydrolipoyl dehydrogenase: Arnit_2606.
  L-Glutamate <=> L-Glutamyl-tRNA(Glu). tRNA(Glu) + L-Glutamate + ATP <=> L-Glutamyl-tRNA(Glu) + Diphosphate + AMP (R05578, EC 6.1.1.17). Catalysed by glutamyl-tRNA synthetase: Arnit_0156, Arnit_1725.
  L-Glutamyl-tRNA(Glu) <=> (S)-4-Amino-5-oxopentanoate. L-Glutamyl-tRNA(Glu) + NADPH + H+ <=> (S)-4-Amino-5-oxopentanoate + tRNA(Glu) + NADP+ (R04109, EC 1.2.1.70). Catalysed by glutamyl-tRNA reductase: Arnit_0646.
  (S)-4-Amino-5-oxopentanoate <=> 5-Aminolevulinate. 5-Aminolevulinate <=> (S)-4-Amino-5-oxopentanoate (R02272, EC 5.4.3.8). Catalysed by glutamate-1-semialdehyde 2,1-aminomutase: Arnit_1410.
  5-Aminolevulinate <=> Porphobilinogen. 2 5-Aminolevulinate <=> Porphobilinogen + 2 H2O (R00036, EC 4.2.1.24). Catalysed by porphobilinogen synthase: Arnit_1673.
  Porphobilinogen <=> Hydroxymethylbilane. 4 Porphobilinogen + H2O <=> Hydroxymethylbilane + 4 Ammonia (R00084, EC 2.5.1.61). Catalysed by hydroxymethylbilane synthase: Arnit_2733.
  Hydroxymethylbilane <=> Uroporphyrinogen III. Hydroxymethylbilane <=> Uroporphyrinogen III + H2O (R03165, EC 4.2.1.75). Catalysed by uroporphyrinogen-III synthase: Arnit_1684, Arnit_1777.
  Uroporphyrinogen III <=> Precorrin 2. 2 S-Adenosyl-L-methionine + Uroporphyrinogen III <=> 2 S-Adenosyl-L-homocysteine + Precorrin 2 (R03194, EC 2.1.1.107). Catalysed by uroporphyrin-III C-methyltransferase: Arnit_0591.
  3-Phospho-D-glycerate <=> 3-Phosphonooxypyruvate. 3-Phospho-D-glycerate + NAD+ <=> 3-Phosphonooxypyruvate + NADH + H+ (R01513, EC 1.1.1.95). Catalysed by D-3-phosphoglycerate dehydrogenase / 2-oxoglutarate reductase: Arnit_0487, Arnit_1196.
  D-Ribose 5-phosphate <=> 5-Phospho-alpha-D-ribose 1-diphosphate. ATP + D-Ribose 5-phosphate <=> AMP + 5-Phospho-alpha-D-ribose 1-diphosphate (R01049, EC 2.7.6.1). Catalysed by ribose-phosphate pyrophosphokinase: Arnit_0746.
  Glutaconyl-1-CoA <=> Crotonoyl-CoA. Glutaconyl-1-CoA <=> Crotonoyl-CoA + CO2 (R03028, EC 1.3.8.6, 7.2.4.5). Catalysed by carboxybiotin decarboxylase: Arnit_1712.
  L-Serine <=> O-Acetyl-L-serine. L-Serine + Acetyl-CoA <=> O-Acetyl-L-serine + CoA (R00586, EC 2.3.1.30). Catalysed by serine O-acetyltransferase: Arnit_1969.
  Hydrogen sulfide + O-Acetyl-L-serine <=> Acetate + L-Cysteine. O-Acetyl-L-serine + Hydrogen sulfide <=> L-Cysteine + Acetate (R00897, EC 2.5.1.47). Catalysed by cysteine synthase: Arnit_3087.
  L-Serine <=> 5,10-Methylenetetrahydromethanopterin. L-Serine + 5,6,7,8-Tetrahydromethanopterin <=> 5,10-Methylenetetrahydromethanopterin + Glycine + H2O (R09099, EC 2.1.2.1). Catalysed by glycine hydroxymethyltransferase: Arnit_0926.
  2-Phospho-D-glycerate <=> 3-Phospho-D-glycerate (R01518, EC 5.4.2.12). Catalysed by 2,3-bisphosphoglycerate-independent phosphoglycerate mutase: Arnit_2628.
  alpha-D-Glucose 6-phosphate <=> beta-D-Fructose 6-phosphate (R02740, EC 5.3.1.9). Catalysed by glucose-6-phosphate isomerase: Arnit_0219, Arnit_0364.
  4-Hydroxybenzoate <=> Phenol. 4-Hydroxybenzoate <=> Phenol + CO2 (R01238, EC 4.1.1.61). Catalysed by flavin prenyltransferase: Arnit_1964.
  Formate <=> CO2. Formate + NAD+ <=> H+ + CO2 + NADH (R00519, EC 1.17.1.9). Catalysed by formate dehydrogenase major subunit: Arnit_0965, Arnit_0972, Arnit_2815; formate dehydrogenase iron-sulfur subunit: Arnit_0964, Arnit_0971; formate dehydrogenase subunit gamma: Arnit_0970.
  L-Aspartate 4-semialdehyde <=> (2S,4S)-4-Hydroxy-2,3,4,5-tetrahydrodipicolinate. L-Aspartate 4-semialdehyde + Pyruvate <=> (2S,4S)-4-Hydroxy-2,3,4,5-tetrahydrodipicolinate + H2O (R10147, EC 4.3.3.7). Catalysed by 4-hydroxy-tetrahydrodipicolinate synthase: Arnit_2127.
  5-Hydroxyectoine <=> (2S,3S)-2-Acetamido-3-hydroxy-4-aminobutyrate. 5-Hydroxyectoine + H2O <=> (2S,3S)-2-Acetamido-3-hydroxy-4-aminobutyrate (R13638, EC 3.5.4.44). Catalysed by ectoine hydrolase: Arnit_1221.
  3-Hydroxypimeloyl-CoA <=> 3-Oxopimeloyl-CoA. 3-Hydroxypimeloyl-CoA + NAD+ <=> 3-Oxopimeloyl-CoA + NADH + H+ (R05305, EC 1.1.1.35). Catalysed by 3-hydroxyacyl-CoA dehydrogenase / enoyl-CoA hydratase / 3-hydroxybutyryl-CoA epimerase: Arnit_1347.
  3-Oxopimeloyl-CoA <=> Glutaryl-CoA. 3-Oxopimeloyl-CoA + CoA <=> Glutaryl-CoA + Acetyl-CoA (R05586, EC 2.3.1.16). Catalysed by acetyl-CoA acyltransferase: Arnit_1348.
  Allantoate <=> (S)-Ureidoglycolate + Urea. Allantoate + H2O <=> (S)-Ureidoglycolate + Urea (R02422, EC 3.5.3.4). Catalysed by allantoicase: Arnit_1068.
  Urea <=> HCO3- + Ammonia. Urea + 2 H2O <=> HCO3- + 2 Ammonia (R13420, EC 3.5.1.5). Catalysed by urease subunit alpha: Arnit_1071; urease subunit gamma/beta: Arnit_1070.
  Ammonia <=> L-Glutamine. ATP + L-Glutamate + Ammonia <=> ADP + Orthophosphate + L-Glutamine (R00253, EC 6.3.1.2). Catalysed by glutamine synthetase: Arnit_0262, Arnit_2631.
  Acrylic acid <=> Propanoate (R13556, EC 1.3.-.-). Catalysed by acrylate reductase flavoprotein subunit: Arnit_2770.
  3'-Phosphoadenylyl sulfate <=> Adenylyl sulfate. 3'-Phosphoadenylyl sulfate + H2O <=> Adenylyl sulfate + Orthophosphate (R00508, EC 3.1.3.7). Catalysed by 3'(2'), 5'-bisphosphate nucleotidase: Arnit_0933, Arnit_2935; bifunctional oligoribonuclease and PAP phosphatase NrnA: Arnit_0474.
  O-Succinyl-L-homoserine + Hydrogen sulfide <=> L-Homocysteine + Succinate (R01288, EC 2.5.1.48). Catalysed by cystathionine gamma-synthase: Arnit_0251.
  Hydrogen sulfide <=> Polysulfide. n Hydrogen sulfide + n Quinone <=> Polysulfide + n Hydroquinone (R10152, EC 1.8.5.4). Catalysed by sulfide:quinone oxidoreductase: Arnit_0805, Arnit_2393.
  Nitrogen <=> Ammonia. 16 ATP + Nitrogen + 8 Reduced ferredoxin + 8 H+ + 16 H2O <=> 16 Orthophosphate + 16 ADP + 8 Oxidized ferredoxin + 2 Ammonia + Hydrogen (R05185, EC 1.18.6.1). Catalysed by nitrogenase molybdenum-iron protein alpha chain: Arnit_0047; nitrogenase iron protein NifH: Arnit_0049; nitrogenase molybdenum-iron protein beta chain: Arnit_0046.
  Thiosulfate <=> Sulfite. Thiosulfate + Cyanide ion <=> Sulfite + Thiocyanate (R01931, EC 2.8.1.1). Catalysed by thiosulfate sulfurtransferase: Arnit_2032, Arnit_2401.
  Thiosulfate <=> Tetrathionate. Tetrathionate + 2 e- <=> 2 Thiosulfate (R10150). Catalysed by tetrathionate reductase subunit A: Arnit_2004; tetrathionate reductase subunit B: Arnit_2006; tetrathionate reductase subunit C: Arnit_2005.
  D-Glucose 1-phosphate <=> UDP-glucose. UTP + D-Glucose 1-phosphate <=> Diphosphate + UDP-glucose (R00289, EC 2.7.7.9). Catalysed by UTP--glucose-1-phosphate uridylyltransferase: Arnit_0213, Arnit_0363.
  UDP-glucose <=> UDP-glucuronate. UDP-glucose + H2O + 2 NAD+ <=> UDP-glucuronate + 2 NADH + 2 H+ (R00286, EC 1.1.1.22). Catalysed by UDPglucose 6-dehydrogenase: Arnit_2574.
  O-Phospho-L-serine <=> L-Serine. O-Phospho-L-serine + H2O <=> L-Serine + Orthophosphate (R00582, EC 3.1.3.3). Catalysed by phosphoserine phosphatase: Arnit_2858.
  D-Fructose 1-phosphate <=> Glycerone phosphate. D-Fructose 1-phosphate <=> Glycerone phosphate + D-Glyceraldehyde (R02568, EC 4.1.2.13). Catalysed by fructose-bisphosphate aldolase, class II: Arnit_0611.
  D-Glucose 1-phosphate <=> alpha-D-Glucose 6-phosphate (R00959, EC 5.4.2.2). Catalysed by phosphoglucomutase: Arnit_0218; phosphomannomutase / phosphoglucomutase: Arnit_0104.
  Butanoyl-CoA <=> Crotonoyl-CoA. Butanoyl-CoA + NADP+ <=> Crotonoyl-CoA + NADPH + H+ (R09738, EC 1.3.1.86). Catalysed by crotonyl-CoA reductase: Arnit_2215.
  Benzoyl phosphate <=> Benzoate. Benzoyl phosphate + H2O <=> Benzoate + Orthophosphate (R01421, EC 3.6.1.7). Catalysed by acylphosphatase: Arnit_0343.
  Pyridoxamine <=> Pyridoxal. Pyridoxamine + H2O + Oxygen <=> Pyridoxal + Ammonia + Hydrogen peroxide (R01710, EC 1.4.3.5). Catalysed by pyridoxamine 5'-phosphate oxidase: Arnit_1624.
  Pyridoxine <=> Pyridoxal. Pyridoxine + Oxygen <=> Pyridoxal + Hydrogen peroxide (R01711, EC 1.4.3.5). Catalysed by pyridoxamine 5'-phosphate oxidase: Arnit_1624.
  L-Homoserine <=> O-Phospho-L-homoserine. ATP + L-Homoserine <=> ADP + O-Phospho-L-homoserine (R01771, EC 2.7.1.39). Catalysed by homoserine kinase: Arnit_0478; homoserine kinase type II: Arnit_1841.
  O-Phospho-L-homoserine <=> L-Threonine. O-Phospho-L-homoserine + H2O <=> L-Threonine + Orthophosphate (R01466, EC 4.2.3.1). Catalysed by threonine synthase: Arnit_0510.
  L-Threonine <=> Glycine. L-Threonine <=> Glycine + Acetaldehyde (R00751, EC 4.1.2.48). Catalysed by threonine aldolase: Arnit_1892.
  L-Homoserine <=> L-Aspartate 4-semialdehyde. L-Homoserine + NAD+ <=> L-Aspartate 4-semialdehyde + NADH + H+ (R01773, EC 1.1.1.3). Catalysed by homoserine dehydrogenase: Arnit_0167.
  L-Homoserine <=> L-Aspartate 4-semialdehyde. L-Homoserine + NADP+ <=> L-Aspartate 4-semialdehyde + NADPH + H+ (R01775, EC 1.1.1.3). Catalysed by homoserine dehydrogenase: Arnit_0167.
  L-Homoserine <=> O-Succinyl-L-homoserine. Succinyl-CoA + L-Homoserine <=> CoA + O-Succinyl-L-homoserine (R01777, EC 2.3.1.46). Catalysed by homoserine O-acetyltransferase/O-succinyltransferase: Arnit_1471; homoserine O-succinyltransferase/O-acetyltransferase: Arnit_0815.
  (S)-Lactaldehyde <=> (S)-Lactate. (S)-Lactaldehyde + NAD+ + H2O <=> (S)-Lactate + NADH + H+ (R01446, EC 1.2.1.22). Catalysed by lactaldehyde dehydrogenase / glycolaldehyde dehydrogenase: Arnit_0011, Arnit_1190.
  (S)-Lactate <=> Pyruvate. (S)-Lactate + NAD+ <=> Pyruvate + NADH + H+ (R00703, EC 1.1.1.27). Catalysed by L-lactate dehydrogenase: Arnit_1568.
  L-Rhamnonate <=> 2-Dehydro-3-deoxy-L-rhamnonate. L-Rhamnonate <=> 2-Dehydro-3-deoxy-L-rhamnonate + H2O (R03774, EC 4.2.1.90). Catalysed by L-rhamnonate dehydratase: Arnit_0012.
  2-Dehydro-3-deoxy-L-rhamnonate <=> 2,4-Diketo-3-deoxy-L-fuconate. 2-Dehydro-3-deoxy-L-rhamnonate + NAD+ <=> 2,4-Diketo-3-deoxy-L-fuconate + NADH + H+ (R11339, EC 1.1.1.401). Catalysed by 2-dehydro-3-deoxy-L-rhamnonate dehydrogenase (NAD+): Arnit_0850.
  Trimethylamine N-oxide <=> Trimethylamine. Trimethylamine + 2 Ferricytochrome c + H2O <=> Trimethylamine N-oxide + 2 Ferrocytochrome c + 2 H+ (R02560, EC 1.7.2.3). Catalysed by trimethylamine-N-oxide reductase (cytochrome c): Arnit_1575.
  N-Succinyl-LL-2,6-diaminoheptanedioate <=> LL-2,6-Diaminoheptanedioate. N-Succinyl-LL-2,6-diaminoheptanedioate + H2O <=> Succinate + LL-2,6-Diaminoheptanedioate (R02734, EC 3.5.1.18). Catalysed by succinyl-diaminopimelate desuccinylase: Arnit_1422, Arnit_1562.
  LL-2,6-Diaminoheptanedioate <=> meso-2,6-Diaminoheptanedioate (R02735, EC 5.1.1.7). Catalysed by diaminopimelate epimerase: Arnit_0225.
  meso-2,6-Diaminoheptanedioate <=> L-Lysine. meso-2,6-Diaminoheptanedioate <=> L-Lysine + CO2 (R00451, EC 4.1.1.20). Catalysed by diaminopimelate decarboxylase: Arnit_0426.
  L-Fuculose 1-phosphate <=> (S)-Lactaldehyde + Glycerone phosphate. L-Fuculose 1-phosphate <=> Glycerone phosphate + (S)-Lactaldehyde (R02262, EC 4.1.2.17). Catalysed by L-fuculose-phosphate aldolase: Arnit_1906.
  2-Carboxy-2,5-dihydro-5-oxofuran-2-acetate <=> 2-Oxo-2,3-dihydrofuran-5-acetate. 2-Carboxy-2,5-dihydro-5-oxofuran-2-acetate <=> 2-Oxo-2,3-dihydrofuran-5-acetate + CO2 (R03470, EC 4.1.1.44). Catalysed by 4-carboxymuconolactone decarboxylase: Arnit_1166.
  D-Allose 6-phosphate <=> D-Allulose 6-phosphate (R09030, EC 5.3.1.6). Catalysed by ribose 5-phosphate isomerase B: Arnit_0907.
  7-Methyl-3-oxo-6-octenoyl-CoA <=> 5-Methylhex-4-enoyl-CoA + Acetyl-CoA. 7-Methyl-3-oxo-6-octenoyl-CoA + CoA <=> 5-Methylhex-4-enoyl-CoA + Acetyl-CoA (R08091, EC 2.3.1.16). Catalysed by acetyl-CoA acyltransferase: Arnit_1348.
  (2E)-5-Methylhexa-2,4-dienoyl-CoA <=> 3-Hydroxy-5-methylhex-4-enoyl-CoA. (2E)-5-Methylhexa-2,4-dienoyl-CoA + H2O <=> 3-Hydroxy-5-methylhex-4-enoyl-CoA (R08093, EC 4.2.1.17). Catalysed by 3-hydroxyacyl-CoA dehydrogenase / enoyl-CoA hydratase / 3-hydroxybutyryl-CoA epimerase: Arnit_1347.
  3-Hydroxy-5-methylhex-4-enoyl-CoA <=> 5-Methyl-3-oxo-4-hexenoyl-CoA. 3-Hydroxy-5-methylhex-4-enoyl-CoA + NAD+ <=> 5-Methyl-3-oxo-4-hexenoyl-CoA + NADH + H+ (R08094, EC 1.1.1.35). Catalysed by 3-hydroxyacyl-CoA dehydrogenase / enoyl-CoA hydratase / 3-hydroxybutyryl-CoA epimerase: Arnit_1347.
  5-Methyl-3-oxo-4-hexenoyl-CoA <=> 3-Methylcrotonyl-CoA. 5-Methyl-3-oxo-4-hexenoyl-CoA + CoA <=> 3-Methylcrotonyl-CoA + Acetyl-CoA (R08095, EC 2.3.1.16). Catalysed by acetyl-CoA acyltransferase: Arnit_1348.
  2,3,4,5-Tetrahydrodipicolinate <=> (2S,4S)-4-Hydroxy-2,3,4,5-tetrahydrodipicolinate. 2,3,4,5-Tetrahydrodipicolinate + NAD+ + H2O <=> (2S,4S)-4-Hydroxy-2,3,4,5-tetrahydrodipicolinate + NADH + H+ (R04198, EC 1.17.1.8). Catalysed by 4-hydroxy-tetrahydrodipicolinate reductase: Arnit_0450.
  2,3,4,5-Tetrahydrodipicolinate <=> (2S,4S)-4-Hydroxy-2,3,4,5-tetrahydrodipicolinate. 2,3,4,5-Tetrahydrodipicolinate + NADP+ + H2O <=> (2S,4S)-4-Hydroxy-2,3,4,5-tetrahydrodipicolinate + NADPH + H+ (R04199, EC 1.17.1.8). Catalysed by 4-hydroxy-tetrahydrodipicolinate reductase: Arnit_0450.
  2,3,4,5-Tetrahydrodipicolinate <=> N-Succinyl-2-L-amino-6-oxoheptanedioate. Succinyl-CoA + 2,3,4,5-Tetrahydrodipicolinate + H2O <=> CoA + N-Succinyl-2-L-amino-6-oxoheptanedioate (R04365, EC 2.3.1.117). Catalysed by 2,3,4,5-tetrahydropyridine-2,6-dicarboxylate N-succinyltransferase: Arnit_1397.
  N-Succinyl-LL-2,6-diaminoheptanedioate <=> N-Succinyl-2-L-amino-6-oxoheptanedioate. N-Succinyl-LL-2,6-diaminoheptanedioate + 2-Oxoglutarate <=> N-Succinyl-2-L-amino-6-oxoheptanedioate + L-Glutamate (R04475, EC 2.6.1.17). Catalysed by acetylornithine/N-succinyldiaminopimelate aminotransferase: Arnit_2762.
  Ethanol <=> Acetaldehyde. Ethanol + 2 Ferricytochrome c <=> 2 Ferrocytochrome c + Acetaldehyde + 2 H+ (R05198, EC 1.1.2.8). Catalysed by alcohol dehydrogenase (cytochrome c): Arnit_2785.
  2-Chloroethanol <=> Chloroacetaldehyde. 2-Chloroethanol + 2 Ferricytochrome c <=> Chloroacetaldehyde + 2 Ferrocytochrome c + 2 H+ (R05285, EC 1.1.2.8). Catalysed by alcohol dehydrogenase (cytochrome c): Arnit_2785.
  Benzoylacetyl-CoA <=> Benzoyl-CoA. Benzoylacetyl-CoA + CoA <=> Benzoyl-CoA + Acetyl-CoA (R05506, EC 2.3.1.16). Catalysed by acetyl-CoA acyltransferase: Arnit_1348.
  Urea-1-carboxylate <=> CO2. Urea-1-carboxylate + H2O <=> 2 CO2 + 2 Ammonia (R00005, EC 3.5.1.54). Catalysed by allophanate hydrolase: Arnit_2705.
  2,4-Diamino-6-nitrotoluene <=> 2,4-Diamino-6-hydroxylaminotoluene (R08034, EC 1.12.99.6, 1.2.7.1). Catalysed by pyruvate ferredoxin oxidoreductase alpha subunit: Arnit_0285; pyruvate ferredoxin oxidoreductase beta subunit: Arnit_0284; pyruvate ferredoxin oxidoreductase delta subunit: Arnit_0286; uptake hydrogenase small subunit: Arnit_1358.
  Oxamate <=> Ammonia + Oxalate. Oxamate + H2O <=> Oxalate + Ammonia (R11617, EC 3.5.1.126). Catalysed by oxamate amidohydrolase: Arnit_0203.
  3,24-Dioxocholest-4-en-26-oyl-CoA <=> 3-Oxochol-4-en-24-oyl-CoA. 3,24-Dioxocholest-4-en-26-oyl-CoA + CoA <=> 3-Oxochol-4-en-24-oyl-CoA + Propanoyl-CoA (R13467, EC 2.3.1.16). Catalysed by acetyl-CoA acyltransferase: Arnit_1348.
  3,22-Dioxochol-4-en-24-oyl-CoA <=> 3-Oxopregnene-20-carboxyl-CoA. 3,22-Dioxochol-4-en-24-oyl-CoA + CoA <=> 3-Oxopregnene-20-carboxyl-CoA + Acetyl-CoA (R13471, EC 2.3.1.16). Catalysed by acetyl-CoA acyltransferase: Arnit_1348.
  3-[(3aS,4S,5R,7aS)-5-Hydroxy-7a-methyl-1-oxooctahydro-1H-inden-4-yl]-3-oxopropanoyl-CoA <=> (3aS,4S,5R,7aS)-5-Hydroxy-7a-methyl-1-oxooctahydro-1H-indene-4-carboxyl-CoA + Acetyl-CoA. 3-[(3aS,4S,5R,7aS)-5-Hydroxy-7a-methyl-1-oxooctahydro-1H-inden-4-yl]-3-oxopropanoyl-CoA + CoA <=> (3aS,4S,5R,7aS)-5-Hydroxy-7a-methyl-1-oxooctahydro-1H-indene-4-carboxyl-CoA + Acetyl-CoA (R13479, EC 2.3.1.16). Catalysed by acetyl-CoA acyltransferase: Arnit_1348.
  9-Carboxy-6-methyl-3,7-dioxononanoyl-CoA <=> 7-Carboxy-4-methyl-5-oxoheptanoyl-CoA. 9-Carboxy-6-methyl-3,7-dioxononanoyl-CoA + CoA <=> 7-Carboxy-4-methyl-5-oxoheptanoyl-CoA + Acetyl-CoA (R13483, EC 2.3.1.16). Catalysed by acetyl-CoA acyltransferase: Arnit_1348.

Name of this pathway: Microbial metabolism in diverse environments - Arcobacter nitrofigilis
KEGG pathway ant01120

## Modules complete in this genome
  Ectoine biosynthesis, aspartate => ectoine (M00033)
  Pentose phosphate pathway, non-oxidative phase, fructose-6P => ribose-5P (M00007)
  Entner-Doudoroff pathway, glucose-6P => glyceraldehyde-3P + pyruvate (M00008)
  Assimilatory sulfate reduction, sulfate => H2S (M00176)
  Assimilatory nitrate reduction, nitrate => ammonia (M00531)
  Sulfur oxidation, SOX system, thiosulfate => sulfate (M00595)
  Phosphate acetyltransferase-acetate kinase pathway, acetyl-CoA => acetate (M00579)
  Nitrogen fixation, nitrogen => ammonia (M00175)

## Related pathways
  Glycolysis / Gluconeogenesis; Citrate cycle (TCA cycle); Pentose phosphate pathway; Fructose and mannose metabolism; Ascorbate and aldarate metabolism; Purine metabolism; Glycine, serine and threonine metabolism; Lysine biosynthesis; Lysine degradation; Tyrosine metabolism; Phenylalanine metabolism; Benzoate degradation; Phosphonate and phosphinate metabolism; Pyruvate metabolism; Dioxin degradation; Xylene degradation; Chloroalkane and chloroalkene degradation; Aminobenzoate degradation; Glyoxylate and dicarboxylate metabolism; Nitrotoluene degradation; Methane metabolism; Carbon fixation by Calvin cycle; Other carbon fixation pathways; Vitamin B6 metabolism; Nicotinate and nicotinamide metabolism; Atrazine degradation; Pinene, camphor and geraniol degradation; Nitrogen metabolism; Sulfur metabolism; Caprolactam degradation
